ecoli_k12_genome (kshitijtandon/fisabio-gapseq-workshop): L-lysine degradation X
Organism: an organism or community that the file does not name
9 reactions and 20 genes.

1. L-lysine carboxy-lyase (cadaverine-forming), EC 4.1.1.18
   H+ + L-Lysine -> CO2 + Cadaverine  (cytosol)
   Genes: NP_414728.1 or NP_415220.1 or NP_417440.4 or NP_418541.2 or NP_418555.1
   KEGG R00462; MetaNetX MNXR101256

2. 3-aminopropanal:NAD+ oxidoreductase, EC 1.2.1.5
   2 H+ + NADH + beta-Alanine <-> H2O + NAD + 3-Aminopropanal  (cytosol)
   Genes: NP_414846.1 or NP_415816.1 or NP_415903.4 or NP_415933.1 or NP_415961.1 or NP_416042.2 or NP_417147.1 or NP_418045.4
   KEGG R00904; MetaNetX MNXR95748

3. putrescine:2-oxoglutarate aminotransferase, EC 2.6.1.82
   2-Oxoglutarate + Putrescine -> L-Glutamate + 4-Aminobutanal  (cytosol)
   Genes: NP_416262.1 or NP_417544.5
   KEGG R01155; MetaNetX MNXR103337

4. 5-Aminopentanoate:2-oxoglutarate aminotransferase, EC 2.6.1.48
   2-Oxoglutarate + 5-Aminopentanoate <-> L-Glutamate + 5-Oxopentanoate  (cytosol)
   Genes: NP_415818.1 or NP_416262.1 or NP_417148.1 or NP_417818.1
   KEGG R02274; MetaNetX MNXR95904

5. glutarate-semialdehyde:NAD+ oxidoreductase, EC 1.2.1.20
   H2O + NAD + 5-Oxopentanoate <-> 2 H+ + NADH + Glutarate  (cytosol)
   Genes: NP_414846.1 or NP_415816.1 or NP_415903.4 or NP_415933.1 or NP_415961.1 or NP_416042.2 or NP_416260.1 or NP_417147.1 or NP_418045.4
   KEGG R02401; MetaNetX MNXR102248

6. 4-aminobutanal:NAD+ 1-oxidoreductase, EC 1.2.1.19, 1.5.1.35
   H2O + NAD + 4-Aminobutanal -> 2 H+ + NADH + GABA  (cytosol)
   Genes: NP_414846.1 or NP_415816.1 or NP_415903.4 or NP_415933.1 or NP_415961.1 or NP_416042.2 or NP_417147.1 or NP_418045.4
   KEGG R02549; MetaNetX MNXR95191

7. rxn05118, EC 2.6.1.82
   4-Aminobutanal <-> H2O + 1-Pyrroline  (cytosol)
   Genes: NP_416262.1 or NP_417544.5
   KEGG R07408; MetaNetX MNXR103470

8. 1-pyrroline dehydrogenase, EC 1.2.1.19, 1.5.1.35
   2 H2O + NAD + 1-Pyrroline -> 2 H+ + NADH + GABA  (cytosol)
   Genes: NP_414846.1 or NP_415816.1 or NP_415903.4 or NP_415933.1 or NP_415961.1 or NP_416042.2 or NP_417147.1 or NP_418045.4
   MetaNetX MNXR114986

9. succinyl-CoA:3-hydroxy-3-methylglutarate CoA-transferase, EC 2.8.3.13
   Succinyl-CoA + Meglutol <-> Succinate + HMG-CoA  (cytosol)
   Genes: NP_416872.4
   KEGG R02084; MetaNetX MNXR107306